AGORA2 Escherichia coli FRIK920: Peptide metabolism
Organism: Escherichia coli FRIK920
18 reactions and 11 genes.

reaction | equation | compartment | EC | gene rule | PMID
ALAASP1c: Hydrolysis of L-alanyl-L-aspartate | L-alanyl-L-aspartate + H2O ⇌ L-alanine + L-aspartate | cytosol | 3.4.11.23 | (WP_001018194.1 or ECFRIK920_RS02325) or ECFRIK920_RS28830 or ECFRIK920_RS18040 or ECFRIK920_RS06855 or ECFRIK920_RS02795 or (ECFRIK920_RS06275 or ECFRIK920_RS06280) or (WP_000133587.1 or ECFRIK920_RS19540) or (ECFRIK920_RS30065 or ECFRIK920_RS06280 or ECFRIK920_RS06275) | -
ALAGLN1c: Hydrolysis of L-alanyl-L-glutamine | L-alanyl-L-glutamine + H2O ⇌ L-alanine + L-glutamine | cytosol | 3.4.11.23 | (ECFRIK920_RS02325 or WP_001018194.1) or ECFRIK920_RS28830 or ECFRIK920_RS18040 or ECFRIK920_RS06855 or ECFRIK920_RS02795 or (ECFRIK920_RS06275 or ECFRIK920_RS06280) or (WP_000133587.1 or ECFRIK920_RS19540) or (ECFRIK920_RS06280 or ECFRIK920_RS06275 or ECFRIK920_RS30065) | -
ALAGLU1c: Hydrolysis of L-alanyl-L-glutamate | L-alanyl-L-glutamate + H2O ⇌ L-alanine + L-glutamate | cytosol | 3.4.11.23 | (ECFRIK920_RS02325 or WP_001018194.1) or ECFRIK920_RS28830 or ECFRIK920_RS18040 or ECFRIK920_RS06855 or ECFRIK920_RS02795 or (ECFRIK920_RS06280 or ECFRIK920_RS06275) or (WP_000133587.1 or ECFRIK920_RS19540) or (ECFRIK920_RS30065 or ECFRIK920_RS06275 or ECFRIK920_RS06280) | -
ALAGLY1c: Hydrolysis of L-alanylglycine | L-alanylglycine + H2O ⇌ L-alanine + Glycine | cytosol | 3.4.11.23 | (WP_001018194.1 or ECFRIK920_RS02325) or ECFRIK920_RS28830 or ECFRIK920_RS18040 or ECFRIK920_RS06855 or ECFRIK920_RS02795 or (ECFRIK920_RS06275 or ECFRIK920_RS06280) or (ECFRIK920_RS19540 or WP_000133587.1) or (ECFRIK920_RS06280 or ECFRIK920_RS06275 or ECFRIK920_RS30065) | -
ALAHIS1c: Hydrolysis of L-alanyl-L-histidine | L-alanyl-L-histidine + H2O ⇌ L-alanine + L-histidine | cytosol | 3.4.11.23 | (ECFRIK920_RS02325 or WP_001018194.1) or ECFRIK920_RS28830 or ECFRIK920_RS18040 or ECFRIK920_RS06855 or ECFRIK920_RS02795 or (ECFRIK920_RS06280 or ECFRIK920_RS06275) or (WP_000133587.1 or ECFRIK920_RS19540) or (ECFRIK920_RS30065 or ECFRIK920_RS06280 or ECFRIK920_RS06275) | -
ALALEU1c: Hydrolysis of L-alanyl-L-leucine | L-alanyl-L-leucine + H2O ⇌ L-alanine + L-leucine | cytosol | 3.4.11.23 | (WP_001018194.1 or ECFRIK920_RS02325) or ECFRIK920_RS28830 or ECFRIK920_RS18040 or ECFRIK920_RS06855 or ECFRIK920_RS02795 or (ECFRIK920_RS06280 or ECFRIK920_RS06275) or (ECFRIK920_RS19540 or WP_000133587.1) or (ECFRIK920_RS06280 or ECFRIK920_RS06275 or ECFRIK920_RS30065) | -
ALATHR1c: Hydrolysis of L-alanyl-L-threonine | L-alanyl-L-threonine + H2O ⇌ L-alanine + L-threonine | cytosol | 3.4.11.23 | (ECFRIK920_RS02325 or WP_001018194.1) or ECFRIK920_RS28830 or ECFRIK920_RS18040 or ECFRIK920_RS06855 or ECFRIK920_RS02795 or (ECFRIK920_RS06275 or ECFRIK920_RS06280) or (ECFRIK920_RS19540 or WP_000133587.1) or (ECFRIK920_RS30065 or ECFRIK920_RS06280 or ECFRIK920_RS06275) | -
METALA1c: Hydrolysis of L-methionyl-L-alanine | H2O + L-methionyl-L-alanine ⇌ L-alanine + L-methionine | cytosol | 3.4.11.23 | (ECFRIK920_RS02325 or WP_001018194.1) or ECFRIK920_RS28830 or ECFRIK920_RS18040 or ECFRIK920_RS06855 or ECFRIK920_RS02795 or (ECFRIK920_RS06275 or ECFRIK920_RS06280) or (WP_000133587.1 or ECFRIK920_RS19540) or (ECFRIK920_RS30065 or ECFRIK920_RS06280 or ECFRIK920_RS06275) | -
GLYMET1c: Hydrolysis of Glycyl-L-methionine | Glycyl-L-methionine + H2O ⇌ Glycine + L-methionine | cytosol | 3.4.11.23 | (WP_001018194.1 or ECFRIK920_RS02325) or ECFRIK920_RS28830 or ECFRIK920_RS18040 or ECFRIK920_RS06855 or ECFRIK920_RS02795 or (ECFRIK920_RS06275 or ECFRIK920_RS06280) or (ECFRIK920_RS19540 or WP_000133587.1) or (ECFRIK920_RS06280 or ECFRIK920_RS06275 or ECFRIK920_RS30065) | -
GLYASN1c: Hydrolysis of Glycyl-L-asparagine | Glycyl-L-asparagine + H2O ⇌ L-asparagine + Glycine | cytosol | 3.4.11.23 | (WP_001018194.1 or ECFRIK920_RS02325) or ECFRIK920_RS28830 or ECFRIK920_RS18040 or ECFRIK920_RS06855 or ECFRIK920_RS02795 or (ECFRIK920_RS06280 or ECFRIK920_RS06275) or (ECFRIK920_RS19540 or WP_000133587.1) or (ECFRIK920_RS30065 or ECFRIK920_RS06280 or ECFRIK920_RS06275) | -
GLYASP1c: Hydrolysis of Glycyl-L-aspartate | Glycyl-L-aspartate + H2O ⇌ L-aspartate + Glycine | cytosol | 3.4.11.23 | (WP_001018194.1 or ECFRIK920_RS02325) or ECFRIK920_RS28830 or ECFRIK920_RS18040 or ECFRIK920_RS06855 or ECFRIK920_RS02795 or (ECFRIK920_RS06275 or ECFRIK920_RS06280) or (WP_000133587.1 or ECFRIK920_RS19540) or (ECFRIK920_RS06280 or ECFRIK920_RS06275 or ECFRIK920_RS30065) | -
GLYGLN1c: Hydrolysis of Glycyl-L-glutamine | Glycyl-L-glutamine + H2O ⇌ L-glutamine + Glycine | cytosol | 3.4.11.23 | (ECFRIK920_RS02325 or WP_001018194.1) or ECFRIK920_RS28830 or ECFRIK920_RS18040 or ECFRIK920_RS06855 or ECFRIK920_RS02795 or (ECFRIK920_RS06280 or ECFRIK920_RS06275) or (ECFRIK920_RS19540 or WP_000133587.1) or (ECFRIK920_RS30065 or ECFRIK920_RS06275 or ECFRIK920_RS06280) | -
GLYGLU1c: Hydrolysis of Glycyl-L-glutamate | Glycyl-L-glutamate + H2O ⇌ L-glutamate + Glycine | cytosol | 3.4.11.23 | (WP_001018194.1 or ECFRIK920_RS02325) or ECFRIK920_RS28830 or ECFRIK920_RS18040 or ECFRIK920_RS06855 or ECFRIK920_RS02795 or (ECFRIK920_RS06280 or ECFRIK920_RS06275) or (ECFRIK920_RS19540 or WP_000133587.1) or (ECFRIK920_RS30065 or ECFRIK920_RS06280 or ECFRIK920_RS06275) | -
GLYLEUHYDROc: Hydrolysis of Glycylleucine | Glycylleucine + H2O ⇌ Glycine + L-leucine | cytosol | 3.4.11.2 | (WP_001018194.1 or ECFRIK920_RS02325) or ECFRIK920_RS28830 or ECFRIK920_RS18040 or ECFRIK920_RS06855 or ECFRIK920_RS02795 or (ECFRIK920_RS06275 or ECFRIK920_RS06280) or (WP_000133587.1 or ECFRIK920_RS19540) or (ECFRIK920_RS30065 or ECFRIK920_RS06275 or ECFRIK920_RS06280) | -
GLYPHEHYc: Hydrolysis of Glycylphenylalanine | Glycylphenylalanine + H2O ⇌ Glycine + L-phenylalanine | cytosol | 3.4.11.2 | (WP_001018194.1 or ECFRIK920_RS02325) or ECFRIK920_RS28830 or ECFRIK920_RS18040 or ECFRIK920_RS06855 or ECFRIK920_RS02795 or (ECFRIK920_RS06280 or ECFRIK920_RS06275) or (WP_000133587.1 or ECFRIK920_RS19540) or (ECFRIK920_RS30065 or ECFRIK920_RS06275 or ECFRIK920_RS06280) | -
GLYPROPRO1c: Hydrolysis of Prolylglycine | Glycylproline + H2O ⇌ Glycine + L-proline | cytosol | 3.4.13.18 | (ECFRIK920_RS02325 or WP_001018194.1) or ECFRIK920_RS28830 or ECFRIK920_RS18040 or ECFRIK920_RS06855 or ECFRIK920_RS02795 or (ECFRIK920_RS06280 or ECFRIK920_RS06275) or (ECFRIK920_RS19540 or WP_000133587.1) or (ECFRIK920_RS30065 or ECFRIK920_RS06280 or ECFRIK920_RS06275) | -
GLYTYR1c: Hydrolysis of Glycyl-L-tyrosine | Glycyl-L-tyrosine + H2O ⇌ Glycine + L-tyrosine | cytosol | 3.4.11.23 | (WP_001018194.1 or ECFRIK920_RS02325) or ECFRIK920_RS28830 or ECFRIK920_RS18040 or ECFRIK920_RS06855 or ECFRIK920_RS02795 or (ECFRIK920_RS06280 or ECFRIK920_RS06275) or (ECFRIK920_RS19540 or WP_000133587.1) or (ECFRIK920_RS30065 or ECFRIK920_RS06280 or ECFRIK920_RS06275) | -
AMPTASEGC: Gly-Cys aminopeptidase | Gly-Cys + H2O → L-cysteine + Glycine | cytosol | - | (ECFRIK920_RS02325 or WP_001018194.1) or ECFRIK920_RS28830 or ECFRIK920_RS18040 or ECFRIK920_RS06855 or ECFRIK920_RS02795 or (ECFRIK920_RS06280 or ECFRIK920_RS06275) or (ECFRIK920_RS19540 or WP_000133587.1) or (ECFRIK920_RS06280 or ECFRIK920_RS06275 or ECFRIK920_RS30065) | -